KBase model GCF_000025485.1: Glycolysis / Gluconeogenesis
Organism: Allochromatium vinosum DSM 180
19 reactions and 22 genes.
The model file names no subsystems; reactions are grouped by the subsystem or pathway that their identifiers have in BiGG, VMH, KEGG or MetaCyc, so a group may be only a fragment of its pathway.

1. ATP:oxaloacetate carboxy-lyase (transphosphorylating;phosphoenolpyruvate-forming), EC 4.1.1.49
   ATP + Oxaloacetate -> ADP + CO2 + Phosphoenolpyruvate  (cytosol)
   Genes: ALVIN_RS05605
   KEGG R00341

2. ATP:pyruvate 2-O-phosphotransferase, EC 2.7.1.40
   ATP + Pyruvate <-> ADP + Phosphoenolpyruvate + H+  (cytosol)
   Genes: ALVIN_RS01570
   KEGG R00200

3. 2-phospho-D-glycerate hydro-lyase (phosphoenolpyruvate-forming), EC 4.2.1.11
   2-Phospho-D-glycerate <-> H2O + Phosphoenolpyruvate  (cytosol)
   Genes: ALVIN_RS01945
   KEGG R00658

4. D-Glyceraldehyde-3-phosphate:NAD+ oxidoreductase(phosphorylating), EC 1.2.1.12, 1.2.1.59
   NAD + Phosphate + Glyceraldehyde3-phosphate <-> NADH + H+ + 1,3-Bisphospho-D-glycerate  (cytosol)
   Genes: ALVIN_RS01580
   KEGG R01061

5. ATP:3-phospho-D-glycerate 1-phosphotransferase, EC 2.7.2.3
   ATP + 3-Phosphoglycerate <-> ADP + 1,3-Bisphospho-D-glycerate  (cytosol)
   Genes: ALVIN_RS01575
   KEGG R01512

6. 3-Phospho-D-glyceroyl phosphate phosphohydrolase, EC 3.6.1.7
   H2O + 1,3-Bisphospho-D-glycerate -> Phosphate + H+ + 3-Phosphoglycerate  (cytosol)
   Genes: ALVIN_RS08085
   KEGG R01515

7. 2-Phospho-D-glycerate 2,3-phosphomutase, EC 5.4.2.1, 5.4.2.11, 5.4.2.12
   2-Phospho-D-glycerate <-> 3-Phosphoglycerate  (cytosol)
   Genes: ALVIN_RS07680
   KEGG R01518

8. D-glyceraldehyde-3-phosphate aldose-ketose-isomerase, EC 5.3.1.1
   Glyceraldehyde3-phosphate <-> Glycerone-phosphate  (cytosol)
   Genes: ALVIN_RS12145
   KEGG R01015

9. glycogen synthase (ADPGlc), EC 2.4.1.21
   ADPglucose + glycogen(n-1) <-> ADP + Glycogen  (cytosol)
   Genes: ALVIN_RS07290 and ALVIN_RS13755 and ALVIN_RS10610

10. Ethanol:NAD+ oxidoreductase, EC 1.1.1.1, 1.1.1.71
   NAD + Ethanol <-> NADH + H+ + Acetaldehyde  (cytosol)
   Genes: ALVIN_RS07245
   KEGG R00754

11. Acetate:CoA ligase (AMP-forming), EC 6.2.1.1
   ATP + CoA + Acetate <-> PPi + AMP + Acetyl-CoA + H+  (cytosol)
   Genes: ALVIN_RS00830
   KEGG R00235

12. acetyl-CoA:enzyme N6-(dihydrolipoyl)lysine S-acetyltransferase, EC 2.3.1.12
   Acetyl-CoA + Dihydrolipoamide <-> CoA + S-Acetyldihydrolipoamide  (cytosol)
   Genes: ALVIN_RS03990
   KEGG R02569

13. 2-(alpha-Hydroxyethyl)thiamine diphosphate:lipoamide, EC 1.2.4.1
   Lipoamide + 2-Hydroxyethyl-ThPP <-> TPP + S-Acetyldihydrolipoamide  (cytosol)
   Genes: ALVIN_RS03995
   KEGG R03270

14. pyruvate:thiamin diphosphate acetaldehydetransferase (decarboxylating), EC 1.2.4.1, 2.2.1.6, 4.1.1.1
   Pyruvate + TPP + H+ -> CO2 + 2-Hydroxyethyl-ThPP  (cytosol)
   Genes: (ALVIN_RS04700 and ALVIN_RS12990 and ALVIN_RS04705) or ALVIN_RS03995
   KEGG R00014

15. alpha-D-Glucose 1-phosphate 1,6-phosphomutase, EC 5.4.2.2, 5.4.2.5
   Glucose-1-phosphate <-> D-glucose-6-phosphate  (cytosol)
   Genes: ALVIN_RS06985
   KEGG R08639

16. alpha-D-Glucose 6-phosphate ketol-isomerase, EC 5.1.3.15, 5.3.1.9
   D-glucose-6-phosphate <-> beta-D-Glucose 6-phosphate  (cytosol)
   Genes: ALVIN_RS13680
   KEGG R02739

17. beta-D-Glucose 6-phosphate ketol-isomerase, EC 5.3.1.9
   beta-D-Glucose 6-phosphate <-> D-fructose-6-phosphate  (cytosol)
   Genes: ALVIN_RS13680
   KEGG R03321

18. ATP:beta-D-glucose 6-phosphotransferase, EC 2.7.1.1, 2.7.1.2
   ATP + beta-D-Glucose <-> ADP + H+ + beta-D-Glucose 6-phosphate  (cytosol)
   Genes: ALVIN_RS06545
   KEGG R01600

19. D-glucose 1-epimerase, EC 5.1.3.3
   D-Glucose <-> beta-D-Glucose  (cytosol)
   Genes: ALVIN_RS10490
   KEGG R01602

Genes: ALVIN_RS05605, ALVIN_RS03995, ALVIN_RS01570, ALVIN_RS01580, ALVIN_RS13680, ALVIN_RS12145, ALVIN_RS07290, ALVIN_RS13755, ALVIN_RS10610, ALVIN_RS03990, ALVIN_RS06545, ALVIN_RS01575, ALVIN_RS07680, ALVIN_RS08085, ALVIN_RS07245, ALVIN_RS04700, ALVIN_RS12990, ALVIN_RS04705, ALVIN_RS01945, ALVIN_RS00830, ALVIN_RS06985, ALVIN_RS10490